Mada85 (Talon-Jost/SynCom): 4-coumarate degradation (anaerobic)
Organism: an organism or community that the file does not name
4 reactions and 12 genes.

1. 4-Hydroxybenzoate:CoA ligase (AMP-forming) (rxn00964_c0), EC 6.2.1.27
   ATP + CoA + 4-Hydroxybenzoate → PPi + AMP + 4-Hydroxybenzoyl-CoA  (cytosol)
   Genes: gnl_DSMZ_unitig_0_quiver_consensus_3100940_3099534 or gnl_DSMZ_unitig_0_quiver_consensus_912844_911348
   KEGG R01300; MetaNetX MNXR96224

2. Ferulate:CoA ligase (AMP-forming) (rxn01571_c0), EC 6.2.1.34
   ATP + CoA + Ferulate → PPi + H+ + AMP + Feruloyl-CoA  (cytosol)
   Genes: gnl_DSMZ_unitig_0_quiver_consensus_1603439_1601883 or gnl_DSMZ_unitig_0_quiver_consensus_230616_232151 or gnl_DSMZ_unitig_0_quiver_consensus_3286444_3284924 or gnl_DSMZ_unitig_0_quiver_consensus_516688_518130 or gnl_DSMZ_unitig_0_quiver_consensus_912823_911351
   KEGG R02194; MetaNetX MNXR99582

3. vanillin:NAD oxidoreductase (rxn03969_c0), EC 1.2.1.67
   H2O + NAD + Vanillin → 2 H+ + NADH + Vanillate  (cytosol)
   Genes: gnl_DSMZ_unitig_0_quiver_consensus_1029169_1030584 or gnl_DSMZ_unitig_0_quiver_consensus_1041506_1042924 or gnl_DSMZ_unitig_0_quiver_consensus_2522823_2521333 or gnl_DSMZ_unitig_0_quiver_consensus_2972428_2973930 or gnl_DSMZ_unitig_0_quiver_consensus_3159363_3157924
   KEGG R05699; MetaNetX MNXR105208

4. Vanillin: NAD oxidoreductase (34dhbald) (rxn12681_c0), EC 1.2.1.67
   H2O + NAD + Protocatechualdehyde ⇌ H+ + NADH + Protocatechuate  (cytosol)
   Genes: gnl_DSMZ_unitig_0_quiver_consensus_1029169_1030584 or gnl_DSMZ_unitig_0_quiver_consensus_1041506_1042924 or gnl_DSMZ_unitig_0_quiver_consensus_2522823_2521333 or gnl_DSMZ_unitig_0_quiver_consensus_2972428_2973930 or gnl_DSMZ_unitig_0_quiver_consensus_3159363_3157924